# Mismatch repair - Rhizobium leguminosarum bv. trifolii WSM1689
KEGG pathway rlb03430
Organism: Rhizobium leguminosarum bv. trifolii WSM1689 (Prokaryotes > Bacteria > Alphaproteobacteria > Rhizobium)
Derived from the reference map by orthology, which does not show that the pathway is active here.
Class: Genetic Information Processing > Replication and repair

DNA mismatch repair (MMR) is a highly conserved biological pathway that plays a key role in maintaining genomic stability. MMR corrects DNA mismatches generated during DNA replication, thereby preventing mutations from becoming permanent in dividing cells. MMR also suppresses homologous recombination and was recently shown to play a role in DNA damage signaling. Defects in MMR are associated with genome-wide instability, predisposition to certain types of cancer including HNPCC, resistance to certain chemotherapeutic agents, and abnormalities in meiosis and sterility in mammalian systems. The Escherichia coli MMR pathway has been extensively studied and is well characterized. In E. coli, the mismatch-activated MutS-MutL-ATP complex licenses MutH to incise the nearest unmethylated GATC sequence. UvrD and an exonuclease generate a gap. This gap is filled by pol III and DNA ligase. The GATC sites are then methylated by Dam. Several human MMR proteins have been identified based on their homology to E. coli MMR proteins. These include human homologs of MutS and MutL. Although E. coli MutS and MutL proteins are homodimers, human MutS and MutL homologs are heterodimers. The role of hemimethylated dGATC sites as a signal for strand discrimination is not conserved from E. coli to human. Human MMR is presumed to be nick-directed in vivo, and is thought to discriminate daughter and template strands using a strand-specific nick.

Genes
- RLEG3_10140: DNA mismatch repair protein MutS [K03555]
- RLEG3_11175: ATP-dependent DNA helicase [K03657; EC 5.6.2.4]
- RLEG3_24700: ATP-dependent DNA helicase [K03657; EC 5.6.2.4]
- RLEG3_33910: exodeoxyribonuclease VII large subunit [K03601; EC 3.1.11.6]
- RLEG3_13195: exodeoxyribonuclease VII small subunit [K03602; EC 3.1.11.6]
- RLEG3_19110: single-stranded DNA exonuclease [K07462; EC 3.1.-.-]
- RLEG3_20205: single-stranded DNA-binding protein [K03111]
- RLEG3_17305: DNA polymerase III subunit alpha [K02337; EC 2.7.7.7]
- RLEG3_34160: DNA polymerase III subunit beta [K02338; EC 2.7.7.7]
- RLEG3_33145: DNA polymerase III subunit gamma/tau [K02343; EC 2.7.7.7]
- RLEG3_32230: DNA polymerase III subunit delta [K02340; EC 2.7.7.7]
- RLEG3_20585: DNA polymerase III subunit delta' [K02341; EC 2.7.7.7]
- RLEG3_32295: DNA polymerase III subunit epsilon [K02342; EC 2.7.7.7]
- RLEG3_05295: DNA polymerase III subunit epsilon [K02342; EC 2.7.7.7]
- RLEG3_24770: DNA polymerase III subunit epsilon [K02342; EC 2.7.7.7]
- RLEG3_16455: DNA polymerase III subunit chi [K02339; EC 2.7.7.7]
- RLEG3_24780: NAD-dependent DNA ligase LigA [K01972; EC 6.5.1.2]
